Arachidonic acid metabolism in Helicobacter pylori Shi112
Subsystem of Path2Models BMID000000142699, a genome-scale metabolic model of Helicobacter pylori Shi112. It holds 2 reactions and 2 genes.
The model assigns no subsystems; reactions are grouped by the KEGG pathway of their KEGG reaction, so a group may be only a fragment of its pathway. Arrows are two-way because the pipeline did not curate directions.

1. Phosphatidylcholine 2-acylhydrolase, EC 3.1.1.4
   arachidonate + 1-acylglycerophosphocholine <-> a 1,2-diacyl-sn-glycero-3-phosphocholine + H2O  (intracellular)
   Genes: HPSH112_04550

2. (5-Glutamyl)-peptide:amino-acid 5-glutamyltransferase, EC 2.3.2.2
   H(+) + an L-amino acid + leukotriene C4 <-> 5-L-glutamyl amino acid + leukotriene D4  (intracellular)
   Genes: HPSH112_05540

Genes: HPSH112_04550, HPSH112_05540